Exchange/demand reaction in Delftia acidovorans
Subsystem of Delftia acidovorans SPH-1 (cgj-tang/MAMBO_MCMC_run), a genome-scale metabolic model of Delftia acidovorans. It holds 10 reactions and 113 genes.
The model file names no subsystems; reactions are grouped by the subsystem or pathway that their identifiers have in BiGG, VMH, KEGG or MetaCyc, so a group may be only a fragment of its pathway.

- ATP + H2O → ADP + H+ + phosphate in the cytosol. DM atp(c), encoded by g.1274.peg.5219 [g483] or g.1274.peg.4825 [g484].
- → DNA replication in the cytosol. DNA replication, encoded by g.1274.peg.392 [g1193] and Unknown [g38] and g.1274.peg.4371 [g1194] and g.1274.peg.3034 [g1195] and (g.1274.peg.3998 [g1196] or g.1274.peg.3135 [g1197] or g.1274.peg.4887 [g1198]) and g.1274.peg.1747 [g1199] and g.1274.peg.4174 [g1200] and g.1274.peg.2692 [g1201] and g.1274.peg.4105 [g1202] and g.1274.peg.4631 [g1203] and Unknown [g38] and (g.1274.peg.5527 [g1204] or g.1274.peg.3956 [g1205]) and (g.1274.peg.2364 [g1206] or g.1274.peg.2152 [g1207]) and g.1274.peg.5907 [g1208] and Unknown [g38] and Unknown [g38] and (g.1274.peg.2891 [g1209] or g.1274.peg.3105 [g1210]) and g.1274.peg.5175 [g1211] and Unknown [g38] and g.1274.peg.4575 [g1212] and g.1274.peg.2756 [g1213] and g.1274.peg.4209 [g1214] and Unknown [g38].
- → Protein biosynthesis in the cytosol. Protein biosynthesis, encoded by Unknown [g38] and g.1274.peg.3009 [g1215] and g.1274.peg.4145 [g1216] and g.1274.peg.4391 [g1217] and g.1274.peg.548 [g1218] and g.1274.peg.348 [g1219] and g.1274.peg.4070 [g1220] and g.1274.peg.5690 [g1221] and g.1274.peg.643 [g1222] and g.1274.peg.4265 [g1223] and g.1274.peg.4823 [g1224] and g.1274.peg.4315 [g1225] and g.1274.peg.4208 [g1226] and g.1274.peg.4654 [g1227] and g.1274.peg.2898 [g1228] and g.1274.peg.4011 [g1229] and g.1274.peg.3881 [g1230] and g.1274.peg.4601 [g1231] and g.1274.peg.256 [g1232] and g.1274.peg.5586 [g1233] and g.1274.peg.5161 [g1234] and g.1274.peg.4061 [g1235] and g.1274.peg.5712 [g1236] and g.1274.peg.4939 [g1237] and g.1274.peg.778 [g1238] and g.1274.peg.4191 [g645] and g.1274.peg.3278 [g1239] and g.1274.peg.230 [g1240] and (g.1274.peg.645 [g1241] or g.1274.peg.541 [g1242]) and g.1274.peg.4316 [g1243] and g.1274.peg.3024 [g1244] and g.1274.peg.605 [g1245] and g.1274.peg.3132 [g1246] and g.1274.peg.54 [g1247] and g.1274.peg.5145 [g634] and g.1274.peg.530 [g1248] and g.1274.peg.5014 [g1249] and g.1274.peg.3960 [g1250] and g.1274.peg.4524 [g1251] and g.1274.peg.4401 [g1252] and g.1274.peg.2112 [g1253] and g.1274.peg.4415 [g1254] and g.1274.peg.742 [g1255] and g.1274.peg.858 [g1256] and g.1274.peg.852 [g1257] and g.1274.peg.3079 [g1258] and g.1274.peg.4802 [g1259] and g.1274.peg.2681 [g1260] and g.1274.peg.1154 [g1261] and g.1274.peg.1457 [g1262] and g.1274.peg.898 [g1263] and g.1274.peg.4044 [g1264] and g.1274.peg.4893 [g1265] and g.1274.peg.5256 [g1266] and g.1274.peg.1050 [g1267] and g.1274.peg.4253 [g1268] and g.1274.peg.4139 [g1269] and g.1274.peg.3801 [g1270] and g.1274.peg.391 [g1271] and g.1274.peg.1180 [g1272] and g.1274.peg.3084 [g1273] and g.1274.peg.1552 [g1274] and g.1274.peg.3986 [g1275] and g.1274.peg.3746 [g1276] and g.1274.peg.3210 [g1277] and g.1274.peg.3688 [g1278] and g.1274.peg.1550 [g1279] and g.1274.peg.3164 [g1280] and g.1274.peg.5327 [g1281] and g.1274.peg.5461 [g1282] and g.1274.peg.4314 [g1283] and Unknown [g38] and g.1274.peg.249 [g1284] and g.1274.peg.4965 [g1285] and g.1274.peg.5462 [g1286] and (g.1274.peg.2407 [g1287] or g.1274.peg.312 [g1288]) and g.1274.peg.381 [g1289].
- → RNA transcription in the cytosol. RNA transcription, encoded by g.1274.peg.4068 [g1303] and g.1274.peg.5536 [g1304] and g.1274.peg.4782 [g1305] and g.1274.peg.4537 [g1306] and g.1274.peg.624 [g1307] and g.1274.peg.4917 [g1308] and Unknown [g38] and g.1274.peg.949 [g1309] and g.1274.peg.2161 [g1310] and Unknown [g38] and g.1274.peg.4005 [g1311] and g.1274.peg.490 [g1312] and g.1274.peg.4899 [g1313].
Boundary reactions, cytosol, leaves the system: 5-deoxyribose; 5-Methylthio-D-ribose; L-homocysteine.
Boundary reactions, cytosol, both ways: 4,5-dihydroxy-2,3-pentanedione.
Boundary reactions, extracellular, leaves the system: Isovalerate, 3-Methylbutanoate; Lead.